Cardiolipin Biosynthesis CL(16:0/i-18:0/i-24:0/25:0) (SMP0283367)

Organism: Mus musculus
Category: Metabolite Pathway / Metabolic

Summary:
Cardiolipin (CL) is an important component of the inner mitochondrial membrane where it constitutes about 20% of the total lipid composition. It is essential for the optimal function of numerous enzymes that are involved in mitochondrial energy metabolism (Wikipedia). Cardiolipin biosynthesis occurs mainly in the mitochondria, but there also exists an alternative synthesis route for CDP-diacylglycerol that takes place in the endoplasmic reticulum. This second route may supplement this pathway. All membrane-localized enzymes are coloured dark green in the image. First, dihydroxyacetone phosphate (or glycerone phosphate) from glycolysis is used by the cytosolic enzyme glycerol-3-phosphate dehydrogenase [NAD(+)] to synthesize sn-glycerol 3-phosphate. Second, the mitochondrial outer membrane enzyme glycerol-3-phosphate acyltransferase esterifies an acyl-group to the sn-1 position of sn-glycerol 3-phosphate to form 1-acyl-sn-glycerol 3-phosphate (lysophosphatidic acid or LPA). Third, the enzyme 1-acyl-sn-glycerol-3-phosphate acyltransferase converts LPA into phosphatidic acid (PA or 1,2-diacyl-sn-glycerol 3-phosphate) by esterifying an acyl-group to the sn-2 position of the glycerol backbone. PA is then transferred to the inner mitochondrial membrane to continue cardiolipin synthesis. Fourth, magnesium-dependent phosphatidate cytidylyltransferase catalyzes the conversion of PA into CDP-diacylglycerol. Fifth, CDP-diacylglycerol--glycerol-3-phosphate 3-phosphatidyltransferase synthesizes phosphatidylglycerophosphate (PGP). Sixth, phosphatidylglycerophosphatase and protein-tyrosine phosphatase dephosphorylates PGP to form phosphatidylglycerol (PG). Last, cardiolipin synthase catalyzes the synthesis of cardiolipin by transferring a phosphatidyl group from a second CDP-diacylglycerol to PG. It requires a divalent metal cation cofactor.

References:
PMID 3027100, PMID 3755721, PMID 3015943, PMID 1721057, PMID 16682971, PMID 16141072